iCN718 strain model 470.1763: Sulfur metabolism
Organism: Acinetobacter baumannii strain 470.1763
6 reactions and 6 genes.

1. Sulfate adenylyltransferase, EC 2.7.7.4
   ATP C10H12N5O13P3 + H+ + Sulfate => Adenosine 5'-phosphosulfate + Diphosphate  (cytosol)
   Genes: ABAYE2790 and ABAYE2791

2. Adenylyl-sulfate kinase, EC 2.7.1.25
   Adenosine 5'-phosphosulfate + ATP C10H12N5O13P3 => ADP C10H12N5O10P2 + H+ + 3'-Phosphoadenylyl sulfate  (cytosol)
   Genes: ABAYE2790

3. Phosphoadenylyl-sulfate reductase (thioredoxin), EC 1.8.4.8
   3'-Phosphoadenylyl sulfate + Reduced thioredoxin => 2 H+ + Adenosine 3',5'-bisphosphate + Sulfite + Oxidized thioredoxin  (cytosol)
   Genes: ABAYE0709

4. 3',5'-bisphosphate nucleotidase, EC 3.1.3.7, 3.1.3.97
   H2O + Adenosine 3',5'-bisphosphate => AMP C10H12N5O7P + Phosphate  (cytosol)
   Genes: ABAYE2037

5. Sulfite reductase (NADPH2), EC 1.8.1.2
   5 H+ + 3 NADPH + Sulfite => 3 H2O + Hydrogen sulfide + 3 NADP+  (cytosol)
   Genes: ABAYE0634 or ABAYE0682

6. SULRSI
   3 H2O + 3 NADP+ + Selenite => 4 H+ + 3 NADPH + Selenate  (cytosol)
   Genes: ABAYE0634

Genes: ABAYE2790, ABAYE2791, ABAYE0709, ABAYE0634, ABAYE0682, ABAYE2037